Fatty Acid Degradation in Clostridioides difficile
Subsystem of 1496.6008 (emmamglass/ProbioticsAndWomensHealth), a genome-scale metabolic model of Clostridioides difficile. It holds 8 reactions and 17 genes.
The model file names no subsystems; reactions are grouped by the subsystem or pathway that their identifiers have in BiGG, VMH, KEGG or MetaCyc, so a group may be only a fragment of its pathway.
Gene identifiers with a prefix, such as phy:AJ81_06075, appear to be sequence matches in KEGG and can belong to other species.

1. primary_alcohol:NAD+ oxidoreductase (rxn05871_c), EC 1.1.1.1, 1.1.1.71
   1-Alcohol + NAD <-> RCHO + NADH + H+  (cytosol)
   Genes: phy:AJ81_06075 or cdf:CD630_03340 or pdc:CDIF630_03291 or toc:Toce_0214 or pdc:CDIF630_03250

2. Aldehyde:NAD+ oxidoreductase (rxn15053_c), EC 1.2.1.3, 1.2.1.5
   H2O + NAD + RCHO <-> Fatty acid + NADH + 2 H+  (cytosol)
   Genes: cdf:CD630_22060

3. Acetyl-Coa C-Acyltransferase, Putative / 3-Ketoacyl-Coa Thiolase, Putative (rxn31210_c), EC 2.3.1.9
   2 Acetyl-CoA <-> CoA + Acetoacetyl-CoA  (cytosol)
   Genes: cdf:CD630_10590 or cdf:CD630_26760 or cdf:CD630_29700

4. Butanoyl-CoA:oxygen 2-oxidoreductase (rxn31412_c), EC 1.3.3.6, 1.3.8.1, 1.3.99.-
   FAD + Butyryl-CoA <-> Crotonyl-CoA + FADH2  (cytosol)
   Genes: ctc:CTC_01387 or acac:EYQ97_00785 or fnu:FN1424 or nth:Nther_1881 or cdf:CD630_10540 or psyt:DSAG12_01122

5. Probable Enoyl-Coa Hydratase/Isomerase (rxn34630_c), EC 4.2.1.-, 4.2.1.17, 4.2.1.55
   Crotonyl-CoA + H2O <-> (S)-3-Hydroxybutyryl-CoA  (cytosol)
   Genes: pdc:CDIF630_00919 or cdc:CD196_0934

6. Lauroyl-CoA:(acceptor) 2,3-oxidoreductase (rxn31441_c), EC 1.3.3.6, 1.3.99.-, 1.3.99.13
   (2E)-Dodecenoyl-CoA + FADH2 -> Lauroyl-CoA + FAD  (cytosol)
   Genes: psyt:DSAG12_01122

7. Octanoyl-CoA:oxygen 2-oxidoreductase (rxn31439_c), EC 1.3.3.6, 1.3.99.-, 1.3.99.13
   (2E)-Octenoyl-CoA + FADH2 -> Octanoyl-CoA + FAD  (cytosol)
   Genes: psyt:DSAG12_01122

8. Decanoyl-CoA:(acceptor) 2,3-oxidoreductase (rxn31451_c), EC 1.3.3.6, 1.3.99.-, 1.3.99.13
   (2E)-Decenoyl-CoA + FADH2 -> Decanoyl-CoA + FAD  (cytosol)
   Genes: psyt:DSAG12_01122